# Cardiolipin Biosynthesis CL(18:1(9Z)/18:4(6Z,9Z,12Z,15Z)/18:4(6Z,9Z,12Z,15Z)/22:6(4Z,7Z,10Z,13Z,16Z,19Z)) (SMP0292483, PW298108)

Organism: Mus musculus
Category: Metabolite Pathway / Metabolic
Propagated by homology from PW216735

## Description
Cardiolipin (CL) is an important component of the inner mitochondrial membrane where it constitutes about 20% of the total lipid composition. It is essential for the optimal function of numerous enzymes that are involved in mitochondrial energy metabolism (Wikipedia). Cardiolipin biosynthesis occurs mainly in the mitochondria, but there also exists an alternative synthesis route for CDP-diacylglycerol that takes place in the endoplasmic reticulum. This second route may supplement this pathway. All membrane-localized enzymes are coloured dark green in the image. First, dihydroxyacetone phosphate (or glycerone phosphate) from glycolysis is used by the cytosolic enzyme glycerol-3-phosphate dehydrogenase [NAD(+)] to synthesize sn-glycerol 3-phosphate. Second, the mitochondrial outer membrane enzyme glycerol-3-phosphate acyltransferase esterifies an acyl-group to the sn-1 position of sn-glycerol 3-phosphate to form 1-acyl-sn-glycerol 3-phosphate (lysophosphatidic acid or LPA). Third, the enzyme 1-acyl-sn-glycerol-3-phosphate acyltransferase converts LPA into phosphatidic acid (PA or 1,2-diacyl-sn-glycerol 3-phosphate) by esterifying an acyl-group to the sn-2 position of the glycerol backbone. PA is then transferred to the inner mitochondrial membrane to continue cardiolipin synthesis. Fourth, magnesium-dependent phosphatidate cytidylyltransferase catalyzes the conversion of PA into CDP-diacylglycerol. Fifth, CDP-diacylglycerol--glycerol-3-phosphate 3-phosphatidyltransferase synthesizes phosphatidylglycerophosphate (PGP). Sixth, phosphatidylglycerophosphatase and protein-tyrosine phosphatase dephosphorylates PGP to form phosphatidylglycerol (PG). Last, cardiolipin synthase catalyzes the synthesis of cardiolipin by transferring a phosphatidyl group from a second CDP-diacylglycerol to PG. It requires a divalent metal cation cofactor.

## Reactions among these elements
1. Dihydroxyacetone phosphate + NADH => Glycerol 3-phosphate + NAD; catalysed by Glycerol-3-phosphate dehydrogenase [NAD(+)], cytoplasmic (Gpd1)
2. Oleoyl-CoA + Glycerol 3-phosphate => Coenzyme A + LysoPA(18:1(9Z)/0:0); catalysed by Glycerol-3-phosphate acyltransferase (Gpam), glycerol-3-phosphate acyltransferase
3. LysoPA(18:1(9Z)/0:0) + Stearidonoyl-CoA => Coenzyme A + PA(18:1(9Z)/18:4(6Z,9Z,12Z,15Z)); catalysed by 1-Acyl-sn-glycerol-3-phosphate acyltransferase epsilon

## Proteins
Glycerol-3-phosphate dehydrogenase [NAD(+)], cytoplasmic (Gpd1, P13707); Glycerol-3-phosphate dehydrogenase [NAD(+)], cytoplasmic (Gpd1, Q5DTS5); 1-Acyl-sn-glycerol-3-phosphate acyltransferase epsilon (Agpat5, Q9D1E8); 1-acyl-sn-glycerol-3-phosphate acyltransferase epsilon (Agpat5, Q8CGN6); Phosphatidate cytidylyltransferase 2 (Cds2, Q99L43); Phosphatidate cytidylyltransferase 2 (Cds2, Q6NSU1); CDP-diacylglycerol--glycerol-3-phosphate 3-phosphatidyltransferase, mitochondrial (Pgs1, Q8BHF7); CDP-diacylglycerol--glycerol-3-phosphate 3-phosphatidyltransferase, mitochondrial (Pgs1, Q8R4R7); Phosphatidylglycerophosphatase and protein-tyrosine phosphatase 1 (Ptpmt1, Q66GT5); Phosphatidylglycerophosphatase and protein-tyrosine phosphatase 1 (Ptpmt1, Q9D622); Glycerol-3-phosphate acyltransferase; Cardiolipin synthase

## Genes in the diagram
Gpam, Crls1

## Metabolites
Coenzyme A; Cytidine monophosphate; Cytidine triphosphate; Dihydroxyacetone phosphate; Glycerol 3-phosphate; Hydrogen Ion; LysoPA(18:1(9Z)/0:0); NAD; NADH; Oleoyl-CoA; PA(18:1(9Z)/18:4(6Z,9Z,12Z,15Z)); PG(16:0/16:0); Phosphate; Pyrophosphate; Stearidonoyl-CoA; Water

## References
PMID 3027100, PMID 3755721, PMID 3015943, PMID 1721057, PMID 16682971, PMID 16141072